Valine, leucine and isoleucine biosynthesis in [Eubacterium] sp. CAG:252 (metagenomic species pangenome msp_0158)
Subsystem of Gut microbiome atlas model msp_0158, a genome-scale metabolic model of [Eubacterium] sp. CAG:252 (metagenomic species pangenome msp_0158). It holds 13 reactions.
The model file names no subsystems; reactions are grouped by the subsystem or pathway that their identifiers have in BiGG, VMH, KEGG or MetaCyc, so a group may be only a fragment of its pathway.

reaction | equation | compartment | EC | gene rule | PMID
rxn00735 | NADH + CO2 + 2-Oxobutyrate <=> NAD + D-erythro-3-Methylmalate | cytosol | 1.1.1.85 | - | -
rxn02751 | H2O + Citraconate <=> D-erythro-3-Methylmalate | cytosol | - | - | -
rxn00904: L-Valine:pyruvate aminotransferase | Pyruvate + L-Valine <=> L-Alanine + 3-Methyl-2-oxobutanoate | cytosol | 2.6.1.66 | - | -
rxn00902: 3-Carboxy-3-hydroxy-4-methylpentanoate 3-methyl-2-oxobutanoate-lyase | H2O + Acetyl-CoA + 3-Methyl-2-oxobutanoate => CoA + H+ + 2-Isopropylmalate | cytosol | 2.3.3.13, 4.1.3.12 | - | -
rxn02789: 2-Isopropylmalate hydro-lyase | 2-Isopropylmalate <=> H2O + 2-Isopropylmaleate | cytosol | 4.2.1.33 | - | -
rxn02811: 3-Isopropylmalate hydro-lyase | 3-Isopropylmalate <=> H2O + 2-Isopropylmaleate | cytosol | 4.2.1.33 | - | -
rxn02749: (R)-2-Methylmalate hydro-lyase | D-Citramalate <=> H2O + Citraconate | cytosol | 4.2.1.35 | - | -
rxn03062: 3-Isopropylmalate:NAD+ oxidoreductase | NAD + 3-Isopropylmalate <=> NADH + H+ + 2-isopropyl-3-oxosuccinate | cytosol | 1.1.1.85 | - | -
rxn03068: (R)-2,3-Dihydroxy-3-methylbutanoate:NADP+ oxidoreductase | NADPH + H+ + 2-Oxo-3-hydroxyisovalerate => NADP + 2,3-Dihydroxy-isovalerate | cytosol | 1.1.1.86 | - | -
rxn08043: 2-aceto-2-hydroxybutanoate synthase | Pyruvate + H+ + 2-Oxobutyrate => CO2 + 2-Aceto-2-hydroxybutanoate | cytosol | 4.1.3.18 | - | -
rxn03436: (S)-2-Aceto-2-hydroxybutanoate:NADP+ oxidoreductase (isomerizing) | 2-Aceto-2-hydroxybutanoate <=> (R)-3-Hydroxy-3-methyl-2-oxopentanoate | cytosol | 1.1.1.86, 5.4.99.3 | - | -
rxn03435: (R)-2,3-Dihydroxy-3-methylpentanoate:NADP+ oxidoreductase | NADPH + H+ + (R)-3-Hydroxy-3-methyl-2-oxopentanoate => NADP + 2,3-Dihydroxy-3-methylvalerate | cytosol | 1.1.1.86 | - | -
rxn03437: (R)-2,3-Dihydroxy-3-methylpentanoate hydro-lyase | 2,3-Dihydroxy-3-methylvalerate => H2O + 3MOP | cytosol | 4.2.1.9 | - | -